Biosynthesis of secondary metabolites - Alkalicella caledoniensis (part 1 of 2)
KEGG pathway acae01110
Organism: Alkalicella caledoniensis (Prokaryotes > Bacteria > Clostridia > Alkalicella)
Genes are placed on KEGG's reference pathway by orthology. The organism may not use every step.
Class: Pathway map

## C5 isoprenoid biosynthesis, non-mevalonate pathway (module M00096, complete in this genome)
1) D-Glyceraldehyde 3-phosphate + Pyruvate <=> 1-Deoxy-D-xylulose 5-phosphate. Pyruvate + D-Glyceraldehyde 3-phosphate <=> 1-Deoxy-D-xylulose 5-phosphate + CO2 (R05636, EC 2.2.1.7). Catalysed by 1-deoxy-D-xylulose-5-phosphate synthase: HYG86_15985.
2) 1-Deoxy-D-xylulose 5-phosphate <=> 2-C-Methyl-D-erythritol 4-phosphate. 2-C-Methyl-D-erythritol 4-phosphate + NADP+ <=> 1-Deoxy-D-xylulose 5-phosphate + NADPH + H+ (R05688, EC 1.1.1.267). Catalysed by 1-deoxy-D-xylulose-5-phosphate reductoisomerase: HYG86_17570.
3) 2-C-Methyl-D-erythritol 4-phosphate <=> 4-(Cytidine 5'-diphospho)-2-C-methyl-D-erythritol. 2-C-Methyl-D-erythritol 4-phosphate + CTP <=> 4-(Cytidine 5'-diphospho)-2-C-methyl-D-erythritol + Diphosphate (R05633, EC 2.7.7.60). Catalysed by 2-C-methyl-D-erythritol 4-phosphate cytidylyltransferase: ispD (HYG86_08455).
4) 4-(Cytidine 5'-diphospho)-2-C-methyl-D-erythritol <=> 2-Phospho-4-(cytidine 5'-diphospho)-2-C-methyl-D-erythritol. 4-(Cytidine 5'-diphospho)-2-C-methyl-D-erythritol + ATP <=> 2-Phospho-4-(cytidine 5'-diphospho)-2-C-methyl-D-erythritol + ADP (R05634, EC 2.7.1.148). Catalysed by 4-diphosphocytidyl-2-C-methyl-D-erythritol kinase: HYG86_08890.
5) 2-Phospho-4-(cytidine 5'-diphospho)-2-C-methyl-D-erythritol <=> 2-C-Methyl-D-erythritol 2,4-cyclodiphosphate. 2-Phospho-4-(cytidine 5'-diphospho)-2-C-methyl-D-erythritol <=> 2-C-Methyl-D-erythritol 2,4-cyclodiphosphate + CMP (R05637, EC 4.6.1.12). Catalysed by 2-C-methyl-D-erythritol 2,4-cyclodiphosphate synthase: HYG86_08450.
6) 2-C-Methyl-D-erythritol 2,4-cyclodiphosphate <=> 1-Hydroxy-2-methyl-2-butenyl 4-diphosphate. 2-C-Methyl-D-erythritol 2,4-cyclodiphosphate + 2 Reduced ferredoxin <=> 1-Hydroxy-2-methyl-2-butenyl 4-diphosphate + H2O + 2 Oxidized ferredoxin (R08689, EC 1.17.7.1). Catalysed by (E)-4-hydroxy-3-methylbut-2-enyl-diphosphate synthase: ispG (HYG86_17580). Alternatively: 1-Hydroxy-2-methyl-2-butenyl 4-diphosphate + H2O + Oxidized flavodoxin <=> 2-C-Methyl-D-erythritol 2,4-cyclodiphosphate + Reduced flavodoxin (R10859, EC 1.17.7.3). Catalysed by (E)-4-hydroxy-3-methylbut-2-enyl-diphosphate synthase: ispG.
7) 1-Hydroxy-2-methyl-2-butenyl 4-diphosphate <=> Isopentenyl diphosphate. 1-Hydroxy-2-methyl-2-butenyl 4-diphosphate + 2 Reduced ferredoxin + 2 H+ <=> Isopentenyl diphosphate + 2 Oxidized ferredoxin + H2O (R05884, EC 1.17.7.4). Catalysed by 4-hydroxy-3-methylbut-2-en-1-yl diphosphate reductase: rpsA (HYG86_01520).
8) Isopentenyl diphosphate <=> Dimethylallyl diphosphate (R01123, EC 5.3.3.2). Catalysed by isopentenyl-diphosphate Delta-isomerase: HYG86_01515.

## Lysine biosynthesis, DAP aminotransferase pathway, aspartate => lysine (module M00527, complete in this genome)
1) L-Aspartate <=> 4-Phospho-L-aspartate. ATP + L-Aspartate <=> ADP + 4-Phospho-L-aspartate (R00480, EC 2.7.2.4). Catalysed by aspartate kinase: HYG86_01035, dapG (HYG86_17695).
2) 4-Phospho-L-aspartate <=> L-Aspartate 4-semialdehyde. L-Aspartate 4-semialdehyde + Orthophosphate + NADP+ <=> 4-Phospho-L-aspartate + NADPH + H+ (R02291, EC 1.2.1.11). Catalysed by aspartate-semialdehyde dehydrogenase: HYG86_01025, HYG86_17690.
3) L-Aspartate 4-semialdehyde <=> (2S,4S)-4-Hydroxy-2,3,4,5-tetrahydrodipicolinate. L-Aspartate 4-semialdehyde + Pyruvate <=> (2S,4S)-4-Hydroxy-2,3,4,5-tetrahydrodipicolinate + H2O (R10147, EC 4.3.3.7). Catalysed by 4-hydroxy-tetrahydrodipicolinate synthase: HYG86_01020, dapA (HYG86_17700).
4) (2S,4S)-4-Hydroxy-2,3,4,5-tetrahydrodipicolinate <=> 2,3,4,5-Tetrahydrodipicolinate. 2,3,4,5-Tetrahydrodipicolinate + NAD+ + H2O <=> (2S,4S)-4-Hydroxy-2,3,4,5-tetrahydrodipicolinate + NADH + H+ (R04198, EC 1.17.1.8). Catalysed by 4-hydroxy-tetrahydrodipicolinate reductase: HYG86_01015. Alternatively: 2,3,4,5-Tetrahydrodipicolinate + NADP+ + H2O <=> (2S,4S)-4-Hydroxy-2,3,4,5-tetrahydrodipicolinate + NADPH + H+ (R04199, EC 1.17.1.8). Catalysed by 4-hydroxy-tetrahydrodipicolinate reductase: HYG86_01015.
5) 2,3,4,5-Tetrahydrodipicolinate <=> LL-2,6-Diaminoheptanedioate. LL-2,6-Diaminoheptanedioate + 2-Oxoglutarate <=> 2,3,4,5-Tetrahydrodipicolinate + L-Glutamate + H2O (R07613, EC 2.6.1.83). Catalysed by LL-diaminopimelate aminotransferase: HYG86_06870.
6) LL-2,6-Diaminoheptanedioate <=> meso-2,6-Diaminoheptanedioate (R02735, EC 5.1.1.7). Catalysed by diaminopimelate epimerase: HYG86_01030, HYG86_06875.
7) meso-2,6-Diaminoheptanedioate <=> L-Lysine. meso-2,6-Diaminoheptanedioate <=> L-Lysine + CO2 (R00451, EC 4.1.1.20). Catalysed by diaminopimelate decarboxylase: lysA (HYG86_07560).

## C10-C20 isoprenoid biosynthesis, bacteria (module M00364, complete in this genome)
1) Dimethylallyl diphosphate + Isopentenyl diphosphate <=> Geranyl diphosphate. Dimethylallyl diphosphate + Isopentenyl diphosphate <=> Diphosphate + Geranyl diphosphate (R01658, EC 2.5.1.1). Catalysed by geranylgeranyl diphosphate synthase, type II: HYG86_15970.
2) Geranyl diphosphate + Isopentenyl diphosphate <=> trans,trans-Farnesyl diphosphate. Geranyl diphosphate + Isopentenyl diphosphate <=> Diphosphate + trans,trans-Farnesyl diphosphate (R02003, EC 2.5.1.10). Catalysed by geranylgeranyl diphosphate synthase, type II: HYG86_15970.
3) trans,trans-Farnesyl diphosphate + Isopentenyl diphosphate <=> Geranylgeranyl diphosphate. trans,trans-Farnesyl diphosphate + Isopentenyl diphosphate <=> Diphosphate + Geranylgeranyl diphosphate (R02061, EC 2.5.1.29). Catalysed by geranylgeranyl diphosphate synthase, type II: HYG86_15970.

## Cysteine biosynthesis, serine => cysteine (module M00021, complete in this genome)
1) L-Serine <=> O-Acetyl-L-serine. L-Serine + Acetyl-CoA <=> O-Acetyl-L-serine + CoA (R00586, EC 2.3.1.30). Catalysed by serine O-acetyltransferase: cysE (HYG86_08440).
2) O-Acetyl-L-serine + Hydrogen sulfide <=> L-Cysteine. O-Acetyl-L-serine + Hydrogen sulfide <=> L-Cysteine + Acetate (R00897, EC 2.5.1.47). Catalysed by cysteine synthase: HYG86_02775, cysK (HYG86_16685).

## Shikimate pathway, phosphoenolpyruvate + erythrose-4P => chorismate (module M00022, partly present)
1) Phosphoenolpyruvate + D-Erythrose 4-phosphate <=> 2-Dehydro-3-deoxy-D-arabino-heptonate 7-phosphate. Phosphoenolpyruvate + D-Erythrose 4-phosphate + H2O <=> 2-Dehydro-3-deoxy-D-arabino-heptonate 7-phosphate + Orthophosphate (R01826, EC 2.5.1.54). Catalysed by 3-deoxy-7-phosphoheptulonate synthase: aroF (HYG86_01530).
2) 2-Dehydro-3-deoxy-D-arabino-heptonate 7-phosphate <=> 3-Dehydroquinate. 2-Dehydro-3-deoxy-D-arabino-heptonate 7-phosphate <=> 3-Dehydroquinate + Orthophosphate (R03083, EC 4.2.3.4). Catalysed by 3-dehydroquinate synthase: HYG86_16900.
3) 3-Dehydroquinate <=> 3-Dehydroshikimate. 3-Dehydroquinate <=> 3-Dehydroshikimate + H2O (R03084, EC 4.2.1.10). Catalysed by 3-dehydroquinate dehydratase II: aroQ (HYG86_15860).
4) 3-Dehydroshikimate <=> Shikimate. Reaction R02413. No gene is listed for this step.
5) Shikimate <=> Shikimate 3-phosphate. ATP + Shikimate <=> ADP + Shikimate 3-phosphate (R02412, EC 2.7.1.71). Catalysed by shikimate kinase: HYG86_15655.
6) Shikimate 3-phosphate <=> 5-O-(1-Carboxyvinyl)-3-phosphoshikimate. Phosphoenolpyruvate + Shikimate 3-phosphate <=> Orthophosphate + 5-O-(1-Carboxyvinyl)-3-phosphoshikimate (R03460, EC 2.5.1.19). Catalysed by 3-phosphoshikimate 1-carboxyvinyltransferase: aroA (HYG86_16905).
7) 5-O-(1-Carboxyvinyl)-3-phosphoshikimate <=> Chorismate. 5-O-(1-Carboxyvinyl)-3-phosphoshikimate <=> Chorismate + Orthophosphate (R01714, EC 4.2.3.5). Catalysed by chorismate synthase: aroC (HYG86_16895).

## Pantothenate biosynthesis, valine/L-aspartate => pantothenate (module M00119, partly present)
1) L-Valine <=> 3-Methyl-2-oxobutanoic acid. Reaction R01214. No gene is listed for this step.
2) 3-Methyl-2-oxobutanoic acid <=> 2-Dehydropantoate. 5,10-Methylenetetrahydrofolate + 3-Methyl-2-oxobutanoic acid + H2O <=> Tetrahydrofolate + 2-Dehydropantoate (R01226, EC 2.1.2.11). Catalysed by 3-methyl-2-oxobutanoate hydroxymethyltransferase: panB (HYG86_03020).
3) 2-Dehydropantoate <=> (R)-Pantoate. Reaction R02472. No gene is listed for this step.
4) New starting compound: L-Aspartate <=> beta-Alanine. L-Aspartate <=> beta-Alanine + CO2 (R00489, EC 4.1.1.11). Catalysed by aspartate 1-decarboxylase: HYG86_03010.
5) (R)-Pantoate + beta-Alanine <=> Pantothenate. ATP + (R)-Pantoate + beta-Alanine <=> AMP + Diphosphate + Pantothenate (R02473, EC 6.3.2.1). Catalysed by pantoate--beta-alanine ligase: HYG86_03015.

## Trehalose biosynthesis, D-glucose-1P => trehalose (module M00565, partly present)
1) D-Glucose 1-phosphate <=> ADP-glucose. ATP + D-Glucose 1-phosphate <=> Diphosphate + ADP-glucose (R00948, EC 2.7.7.27). Catalysed by glucose-1-phosphate adenylyltransferase: glgD (HYG86_02765), HYG86_02770.
2) ADP-glucose <=> Amylose. ADP-glucose + Amylose <=> ADP + Amylose (R02421, EC 2.4.1.21). Catalysed by starch synthase: glgA (HYG86_02760).
3) Amylose <=> Starch (R02110, EC 2.4.1.18). Catalysed by 1,4-alpha-glucan branching enzyme: glgB (HYG86_00970).
4) Starch <=> Maltodextrin. Reaction R11261. No gene is listed for this step.
5) Maltodextrin <=> 1-alpha-D-[(1->4)-alpha-D-Glucosyl](n-1)-alpha-D-glucopyranoside. Reaction R01824. No gene is listed for this step.
6) 1-alpha-D-[(1->4)-alpha-D-Glucosyl](n-1)-alpha-D-glucopyranoside <=> alpha,alpha-Trehalose. Reaction R11256. No gene is listed for this step.

## Ornithine-ammonia cycle (module M00978, partly present)
1) Ammonia <=> L-Glutamine. ATP + L-Glutamate + Ammonia <=> ADP + Orthophosphate + L-Glutamine (R00253, EC 6.3.1.2). Catalysed by glutamine synthetase: HYG86_07190, glnA (HYG86_17775).
2) L-Glutamine <=> Carbamoyl phosphate. 2 ATP + L-Glutamine + HCO3- + H2O <=> 2 ADP + Orthophosphate + L-Glutamate + Carbamoyl phosphate (R00575, EC 6.3.5.5). Catalysed by carbamoyl-phosphate synthase large subunit: carB (HYG86_16580); carbamoyl-phosphate synthase small subunit: carA (HYG86_16575).
3) Carbamoyl phosphate <=> L-Citrulline. Carbamoyl phosphate + L-Ornithine <=> Orthophosphate + L-Citrulline (R01398, EC 2.1.3.3). Catalysed by ornithine carbamoyltransferase: argF (HYG86_08030).
4) L-Citrulline <=> N-(L-Arginino)succinate. Reaction R01954. No gene is listed for this step.
5) N-(L-Arginino)succinate <=> L-Arginine. Reaction R01086. No gene is listed for this step.
6) L-Arginine <=> CO2 + Ammonia. Reaction R13308. No gene is listed for this step.

## Further reactions
* 2,3-Dimethyl-5-phytylquinol <=> gamma-Tocopherol (R07502, EC 5.5.1.24). Catalysed by tocopherol cyclase: HYG86_14240.
* 2-Methyl-6-phytylquinol <=> delta-Tocopherol (R07503, EC 5.5.1.24). Catalysed by tocopherol cyclase: HYG86_14240.
* 6-Geranylgeranyl-2,3-dimethylbenzene-1,4-diol <=> gamma-Tocotrienol. gamma-Tocotrienol <=> 6-Geranylgeranyl-2,3-dimethylbenzene-1,4-diol (R10624, EC 5.5.1.24). Catalysed by tocopherol cyclase: HYG86_14240.
* 6-Geranylgeranyl-2-methylbenzene-1,4-diol <=> delta-Tocotrienol. delta-Tocotrienol <=> 6-Geranylgeranyl-2-methylbenzene-1,4-diol (R10623, EC 5.5.1.24). Catalysed by tocopherol cyclase: HYG86_14240.
* Acetyl-CoA <=> Acetoacetyl-CoA. 2 Acetyl-CoA <=> CoA + Acetoacetyl-CoA (R00238, EC 2.3.1.9). Catalysed by acetyl-CoA C-acetyltransferase: HYG86_03475, HYG86_13895.
* L-Histidinol phosphate <=> L-Histidinol. L-Histidinol phosphate + H2O <=> L-Histidinol + Orthophosphate (R03013, EC 3.1.3.15). Catalysed by histidinol-phosphatase (PHP family): HYG86_12700.
* Protoporphyrinogen IX <=> Protoporphyrin. Protoporphyrinogen IX + 3 Quinone <=> Protoporphyrin + 3 Hydroquinone (R09489, EC 1.3.5.3). Catalysed by menaquinone-dependent protoporphyrinogen oxidase: HYG86_12380.
* Hydrogen peroxide <=> Oxygen. 2 Hydrogen peroxide <=> Oxygen + 2 H2O (R00009, EC 1.11.1.6). Catalysed by catalase: HYG86_12455.
* Glycine <=> L-Serine. 5,10-Methylenetetrahydrofolate + Glycine + H2O <=> Tetrahydrofolate + L-Serine (R00945, EC 2.1.2.1). Catalysed by glycine hydroxymethyltransferase: HYG86_10500.
* Glycine <=> Ammonia. Glycine + Tetrahydrofolate + NAD+ <=> 5,10-Methylenetetrahydrofolate + Ammonia + CO2 + NADH + H+ (R01221, EC 1.4.1.27). Catalysed by glycine cleavage system P protein (glycine dehydrogenase) subunit 1: gcvPA (HYG86_15845); glycine cleavage system P protein (glycine dehydrogenase) subunit 2: gcvPB (HYG86_15850); dihydrolipoyl dehydrogenase: lpdA (HYG86_15855); glycine cleavage system T protein (aminomethyltransferase): gcvT (HYG86_15835); glycine cleavage system H protein: gcvH (HYG86_15840).
* Riboflavin <=> FMN. ATP + Riboflavin <=> ADP + FMN (R00549, EC 2.7.1.26). Catalysed by riboflavin kinase / FMN adenylyltransferase: HYG86_17645.
* FMN <=> FAD. ATP + FMN <=> Diphosphate + FAD (R00161, EC 2.7.7.2). Catalysed by riboflavin kinase / FMN adenylyltransferase: HYG86_17645.
* D-Fructose 6-phosphate <=> D-Mannose 6-phosphate. D-Mannose 6-phosphate <=> D-Fructose 6-phosphate (R00772, EC 5.3.1.8). Catalysed by mannose-6-phosphate isomerase: manA (HYG86_07590).
* D-Mannose 6-phosphate <=> D-Mannose 1-phosphate (R01818, EC 5.4.2.8). Catalysed by mannose-1-phosphate guanylyltransferase / phosphomannomutase: HYG86_03625.
* D-Mannose 1-phosphate <=> GDP-mannose. GTP + D-Mannose 1-phosphate <=> Diphosphate + GDP-mannose (R00885, EC 2.7.7.13). Catalysed by mannose-1-phosphate guanylyltransferase: HYG86_00685, HYG86_00730, HYG86_00825; mannose-1-phosphate guanylyltransferase / phosphomannomutase: HYG86_03625.
* Anthraniloyl-CoA <=> 2-Methylquinolin-4-ol. Anthraniloyl-CoA + 2 Malonyl-CoA <=> 2-Methylquinolin-4-ol + 3 CO2 + 3 CoA (R12049, EC 2.3.1.-). Catalysed by acyl carrier protein: acpP (HYG86_17155).
* L-Methionine <=> S-Adenosyl-L-methionine. Orthophosphate + Diphosphate + S-Adenosyl-L-methionine <=> ATP + L-Methionine + H2O (R00177, EC 2.5.1.6). Catalysed by S-adenosylmethionine synthetase: HYG86_00480, HYG86_04735, HYG86_06725.
* Chorismate <=> Prephenate (R01715, EC 5.4.99.5). Catalysed by chorismate mutase: aroH (HYG86_01535).
* alpha-Isopropylmalate <=> 2-Isopropylmaleate. alpha-Isopropylmalate <=> 2-Isopropylmaleate + H2O (R03968, EC 4.2.1.33). Catalysed by 3-isopropylmalate/(R)-2-methylmalate dehydratase large subunit: HYG86_14505; 3-isopropylmalate/(R)-2-methylmalate dehydratase small subunit: HYG86_14510.
* (2R,3S)-3-Isopropylmalate <=> 2-Isopropylmaleate. (2R,3S)-3-Isopropylmalate <=> 2-Isopropylmaleate + H2O (R04001, EC 4.2.1.33). Catalysed by 3-isopropylmalate/(R)-2-methylmalate dehydratase large subunit: HYG86_14505; 3-isopropylmalate/(R)-2-methylmalate dehydratase small subunit: HYG86_14510.
* L-Ornithine <=> D-Ornithine (R00672, EC 5.1.1.12). Catalysed by ornithine racemase: HYG86_08045.
* L-Glutamate + L-Cysteine => gamma-L-Glutamyl-L-cysteine. ATP + L-Glutamate + L-Cysteine <=> ADP + Orthophosphate + gamma-L-Glutamyl-L-cysteine (R00894, EC 6.3.2.2). Catalysed by glutamate---cysteine ligase: HYG86_04325.
* trans,trans-Farnesyl diphosphate <=> di-trans,poly-cis-Undecaprenyl diphosphate. trans,trans-Farnesyl diphosphate + 8 Isopentenyl diphosphate <=> di-trans,poly-cis-Undecaprenyl diphosphate + 8 Diphosphate (R06447, EC 2.5.1.31). Catalysed by undecaprenyl diphosphate synthase: HYG86_17560.
* Acyl-carrier protein + Malonyl-CoA <=> Malonyl-[acyl-carrier protein]. Malonyl-CoA + Acyl-carrier protein <=> CoA + Malonyl-[acyl-carrier protein] (R01626, EC 2.3.1.39). Catalysed by [acyl-carrier-protein] S-malonyltransferase: fabD (HYG86_13195).
* Acetyl-CoA <=> Malonyl-CoA. ATP + Acetyl-CoA + HCO3- <=> ADP + Orthophosphate + Malonyl-CoA (R00742, EC 6.4.1.2). Catalysed by acetyl-CoA carboxylase, biotin carboxylase subunit: accC (HYG86_13220); acetyl-CoA carboxylase carboxyl transferase subunit alpha: HYG86_13230; acetyl-CoA carboxylase carboxyl transferase subunit beta: HYG86_13225; acetyl-CoA carboxylase biotin carboxyl carrier protein: accB (HYG86_13215).
* cis-beta-D-Glucosyl-2-hydroxycinnamate <=> cis-2-Hydroxycinnamate. cis-beta-D-Glucosyl-2-hydroxycinnamate + H2O <=> cis-2-Hydroxycinnamate + D-Glucose (R04998, EC 3.2.1.21). Catalysed by beta-glucosidase: HYG86_01245.
* Malonyl-CoA <=> Dodecanoyl-[acyl-carrier protein]. Malonyl-CoA + Acetyl-CoA <=> Dodecanoyl-[acyl-carrier protein] (R11671). Catalysed by 3-oxoacyl-[acyl-carrier protein] reductase: fabG (HYG86_13200); [acyl-carrier-protein] S-malonyltransferase: fabD.
* Phosphoenolpyruvate + Glycerone <=> Pyruvate + Glycerone phosphate (R01012, EC 2.7.1.121). Catalysed by phosphoenolpyruvate---glycerone phosphotransferase subunit DhaK: dhaK (HYG86_11080).
* Pyruvate <=> Phosphoenolpyruvate. ATP + Pyruvate <=> ADP + Phosphoenolpyruvate (R00200, EC 2.7.1.40). Catalysed by pyruvate kinase: pyk (HYG86_13150).
* Pyruvate <=> Acetyl-CoA. Pyruvate + CoA + NAD+ <=> Acetyl-CoA + CO2 + NADH + H+ (R00209, EC 1.2.1.104). Catalysed by dihydrolipoyl dehydrogenase: lpdA.
* Pyruvate <=> Acetyl-CoA. 2 Reduced ferredoxin + Acetyl-CoA + CO2 + 2 H+ <=> 2 Oxidized ferredoxin + Pyruvate + CoA (R01196, EC 1.2.7.11). Catalysed by 2-oxoglutarate/2-oxoacid ferredoxin oxidoreductase subunit alpha: HYG86_03575, HYG86_09420, HYG86_12805, HYG86_16080; 2-oxoglutarate/2-oxoacid ferredoxin oxidoreductase subunit beta: HYG86_03570, HYG86_09415, HYG86_12810, HYG86_16085.
* (S)-4-Hydroxymandelate <=> 4-Hydroxyphenylglyoxylate. (S)-4-Hydroxymandelate + Oxygen <=> 4-Hydroxyphenylglyoxylate + Hydrogen peroxide (R06633, EC 1.1.3.46). Catalysed by 4-hydroxymandelate oxidase: HYG86_06340.
* Dimethylallyl diphosphate <=> tRNA containing 6-isopentenyladenosine. Dimethylallyl diphosphate + tRNA adenine <=> Diphosphate + tRNA containing 6-isopentenyladenosine (R01122, EC 2.5.1.75). Catalysed by tRNA dimethylallyltransferase: miaA (HYG86_17920).
* Dimethylallyl diphosphate <=> 1-Hydroxy-2-methyl-2-butenyl 4-diphosphate. Dimethylallyl diphosphate + 2 Oxidized ferredoxin + H2O <=> 1-Hydroxy-2-methyl-2-butenyl 4-diphosphate + 2 Reduced ferredoxin + 2 H+ (R08210, EC 1.17.7.4). Catalysed by 4-hydroxy-3-methylbut-2-en-1-yl diphosphate reductase: rpsA.
* L-Valine <=> 3-Methyl-2-oxobutanoic acid. L-Valine + H2O + NAD+ <=> 3-Methyl-2-oxobutanoic acid + Ammonia + NADH + H+ (R01434, EC 1.4.1.9). Catalysed by leucine dehydrogenase: HYG86_16045, HYG86_16060.
* L-Isoleucine <=> (S)-3-Methyl-2-oxopentanoic acid. L-Isoleucine + NAD+ + H2O <=> (S)-3-Methyl-2-oxopentanoic acid + Ammonia + NADH + H+ (R02196, EC 1.4.1.9). Catalysed by leucine dehydrogenase: HYG86_16045, HYG86_16060.
* 2-Oxoglutarate <=> Succinyl-CoA. 2 Reduced ferredoxin + Succinyl-CoA + CO2 + 2 H+ <=> 2 Oxidized ferredoxin + 2-Oxoglutarate + CoA (R01197, EC 1.2.7.11, 1.2.7.3). Catalysed by 2-oxoglutarate/2-oxoacid ferredoxin oxidoreductase subunit alpha: HYG86_03575, HYG86_09420, HYG86_12805, HYG86_16080; 2-oxoglutarate/2-oxoacid ferredoxin oxidoreductase subunit beta: HYG86_03570, HYG86_09415, HYG86_12810, HYG86_16085; 2-oxoglutarate ferredoxin oxidoreductase subunit delta: HYG86_03580, HYG86_09405, HYG86_16075; 2-oxoglutarate ferredoxin oxidoreductase subunit gamma: HYG86_03565, HYG86_16090.
* 2-Oxoglutarate <=> Succinyl-CoA. 2-Oxoglutarate + CoA + NAD+ <=> Succinyl-CoA + CO2 + NADH + H+ (R08549, EC 1.2.1.105). Catalysed by dihydrolipoyl dehydrogenase: lpdA.
* L-Glutamate <=> 2-Oxoglutarate. 2 L-Glutamate + NADP+ <=> L-Glutamine + 2-Oxoglutarate + NADPH + H+ (R00114, EC 1.4.1.13). Catalysed by glutamate synthase (NADPH) small chain: HYG86_11670, gltA (HYG86_15950).
* L-Serine <=> Pyruvate. L-Serine <=> Pyruvate + Ammonia (R00220, EC 4.3.1.17, 4.3.1.19). Catalysed by L-serine dehydratase: HYG86_14500, sdaAB (HYG86_17070), sdaAA (HYG86_17075); threonine dehydratase: HYG86_08875.
* L-Serine <=> O-Phospho-L-serine. O-Phospho-L-serine + H2O <=> L-Serine + Orthophosphate (R00582, EC 3.1.3.3). Catalysed by phosphoserine phosphatase: HYG86_05955; phosphoserine phosphatase: HYG86_15815.
* L-Cystathionine <=> L-Cysteine. L-Cystathionine + H2O <=> L-Cysteine + Ammonia + 2-Oxobutanoate (R01001, EC 4.4.1.1). Catalysed by cystathionine gamma-lyase / homocysteine desulfhydrase: HYG86_02780.
* L-Cystathionine <=> L-Homocysteine. L-Cystathionine + H2O <=> L-Homocysteine + Ammonia + Pyruvate (R01286, EC 4.4.1.13). Catalysed by cysteine-S-conjugate beta-lyase: HYG86_05855, HYG86_14145, HYG86_15415.
